Oxidative Phosphorylation in Lactobacillus siliginis DSM 22696
Subsystem of EMBL GEMs Lactobacillus siliginis DSM 22696, a genome-scale metabolic model of Lactobacillus siliginis DSM 22696. It holds 6 reactions and 10 genes.
The model file names no subsystems; reactions are grouped by the subsystem or pathway that their identifiers have in BiGG, VMH, KEGG or MetaCyc, so a group may be only a fragment of its pathway.

reaction | equation | compartment | EC | gene rule | PMID
Calcium transport via ABC system | ATP [cytosol] + H2O [cytosol] + Calcium [extracellular space] => ADP [cytosol] + Calcium [cytosol] + H+ [cytosol] + Phosphate [cytosol] | several | 3.6.3.8 | WP_057810537.1 | -
Cytochrome oxidase bd (ubiquinol-8: 2 protons) (periplasm) | 2 H+ [cytosol] + 0.5 O2 [cytosol] + Ubiquinol-8 [cytosol] => H2O [cytosol] + Ubiquinone-8 [cytosol] + 2 H+ [periplasm] | several | - | - | -
NADPH Quinone Reductase (Ubiquinone-8) | H+ + NADPH + Ubiquinone-8 => NADP+ + Ubiquinol-8 | cytosol | - | WP_057809053.1 | -
NAD transhydrogenase | NAD+ + NADPH => NADH + NADP+ | cytosol | 1.6.1.3 | WP_057808770.1 and WP_057808772.1 and WP_057808774.1 | -
Pyruvate oxidase | H2O + Pyruvate + Ubiquinone-8 => Acetate + CO2 + Ubiquinol-8 | cytosol | - | WP_057809645.1 | -
Thioredoxin reductase (NADPH) | H+ + NADPH + Oxidized thioredoxin => NADP+ + Reduced thioredoxin | cytosol | 1.8.1.9 | WP_057809209.1 or WP_057809639.1 or WP_057809690.1 or WP_083483988.1 | -